Purine and Pyrimidine Biosynthesis in Clostridium aerotolerans DSM 5434
Subsystem of EMBL GEMs Clostridium aerotolerans DSM 5434, a genome-scale metabolic model of Clostridium aerotolerans DSM 5434. It holds 23 reactions and 22 genes.
The model file names no subsystems; reactions are grouped by the subsystem or pathway that their identifiers have in BiGG, VMH, KEGG or MetaCyc, so a group may be only a fragment of its pathway.

1. Adenylosuccinate synthase (ADSS), EC 6.3.4.4
   L-Aspartate + GTP + IMP -> N6-(1,2-Dicarboxyethyl)-AMP + GDP + 2 H+ + Phosphate  (cytosol)
   Genes: WP_026890105.1

2. Adenylsuccinate lyase (ADSL1r), EC 4.3.2.2
   N6-(1,2-Dicarboxyethyl)-AMP <-> AMP + Fumarate  (cytosol)
   Genes: WP_026890103.1

3. Adenylosuccinate lyase (ADSL2r), EC 4.3.2.2
   (S)-2-[5-Amino-1-(5-phospho-D-ribosyl)imidazole-4-carboxamido]succinate <-> 5-Amino-1-(5-Phospho-D-ribosyl)imidazole-4-carboxamide + Fumarate  (cytosol)
   Genes: WP_026890103.1

4. Phosphoribosylaminoimidazolecarboxamide formyltransferase (AICART), EC 2.1.2.3
   10-Formyltetrahydrofolate + 5-Amino-1-(5-Phospho-D-ribosyl)imidazole-4-carboxamide <-> 5-Formamido-1-(5-phospho-D-ribosyl)imidazole-4-carboxamide + 5,6,7,8-Tetrahydrofolate  (cytosol)
   Genes: WP_026890666.1

5. IMP cyclohydrolase (IMPC), EC 3.5.4.10
   H2O + IMP <-> 5-Formamido-1-(5-phospho-D-ribosyl)imidazole-4-carboxamide  (cytosol)
   Genes: WP_026890666.1

6. Phosphoribosylglycinamide formyltransferase (GARFT), EC 2.1.2.2
   10-Formyltetrahydrofolate + N1-(5-Phospho-D-ribosyl)glycinamide <-> N2-Formyl-N1-(5-phospho-D-ribosyl)glycinamide + H+ + 5,6,7,8-Tetrahydrofolate  (cytosol)
   Genes: WP_026890131.1

7. Phosphoribosylformylglycinamidine synthase (PRFGS), EC 6.3.5.3
   ATP + N2-Formyl-N1-(5-phospho-D-ribosyl)glycinamide + L-Glutamine + H2O -> ADP + 2-(Formamido)-N1-(5-phospho-D-ribosyl)acetamidine + L-Glutamate + H+ + Phosphate  (cytosol)
   Genes: WP_026891659.1

8. Phosphoribosylaminoimidazole synthase (PRAIS), EC 6.3.3.1
   ATP + 2-(Formamido)-N1-(5-phospho-D-ribosyl)acetamidine -> ADP + 5-amino-1-(5-phospho-D-ribosyl)imidazole + 2 H+ + Phosphate  (cytosol)
   Genes: WP_026890130.1

9. Phosphoribosylaminoimidazole carboxylase (AIRC2), EC 6.3.4.18
   5-amino-1-(5-phospho-D-ribosyl)imidazole + ATP + Bicarbonate -> 5-phosphoribosyl-5-carboxyaminoimidazole + ADP + H+ + Phosphate  (cytosol)
   Genes: WP_026892926.1

10. Phosphoribosylaminoimidazole carboxylase (mutase rxn) (AIRC3), EC 5.4.99.18
   5-amino-1-(5-phospho-D-ribosyl)imidazole-4-carboxylate <-> 5-phosphoribosyl-5-carboxyaminoimidazole  (cytosol)
   Genes: WP_026892926.1

11. Aspartate carbamoyltransferase (ASPCT), EC 2.1.3.2
   L-Aspartate + Carbamoyl phosphate -> N-Carbamoyl-L-aspartate + H+ + Phosphate  (cytosol)
   Genes: WP_026890671.1 and WP_026890672.1

12. Dihydroorotase (DHORTS), EC 3.5.2.3
   (S)-Dihydroorotate + H2O <-> N-Carbamoyl-L-aspartate + H+  (cytosol)
   Genes: WP_084326213.1

13. CTP synthase (glutamine) (CTPS2), EC 6.3.4.2
   ATP + L-Glutamine + H2O + UTP -> ADP + CTP + L-Glutamate + 2 H+ + Phosphate  (cytosol)
   Genes: WP_026893283.1

14. Dihydoorotic acid dehydrogenase  irreversible (DHORDi), EC 1.3.99.11
   (S)-Dihydroorotate + O2 -> Hydrogen peroxide + Orotate  (cytosol)
   Genes: WP_026890125.1 and WP_026890126.1

15. Orotate phosphoribosyltransferase (ORPT), EC 2.4.2.10
   Orotidine 5'-phosphate + Diphosphate <-> Orotate + 5-Phospho-alpha-D-ribose 1-diphosphate  (cytosol)
   Genes: WP_024835544.1

16. Glutamine phosphoribosyldiphosphate amidotransferase (GLUPRT), EC 2.4.2.14
   L-Glutamine + H2O + 5-Phospho-alpha-D-ribose 1-diphosphate -> L-Glutamate + Diphosphate + 5-Phospho-beta-D-ribosylamine  (cytosol)
   Genes: WP_026890102.1

17. Phosphoribosylglycinamide synthase (PRAGSr), EC 6.3.4.13
   ATP + Glycine + 5-Phospho-beta-D-ribosylamine <-> ADP + N1-(5-Phospho-D-ribosyl)glycinamide + H+ + Phosphate  (cytosol)
   Genes: WP_026890132.1

18. IMP dehydrogenase (IMPD), EC 1.1.1.205
   H2O + IMP + NAD+ -> H+ + NADH + Xanthosine 5'-phosphate  (cytosol)
   Genes: WP_026890426.1

19. GMP synthase (GMPS), EC 6.3.5.2
   ATP + Ammonium + Xanthosine 5'-phosphate -> AMP + GMP + 2 H+ + Diphosphate  (cytosol)
   Genes: WP_026889966.1

20. Guanylate kinase  GMPdATP (GK2), EC 2.7.4.8
   DATP + GMP <-> DADP + GDP  (cytosol)
   Genes: WP_026891396.1

21. GMP synthase (GMPS2), EC 6.3.5.2
   ATP + L-Glutamine + H2O + Xanthosine 5'-phosphate -> AMP + L-Glutamate + GMP + 2 H+ + Diphosphate  (cytosol)
   Genes: WP_026889966.1 or WP_026893292.1

22. Orotidine-5'-phosphate decarboxylase (OMPDC), EC 4.1.1.23
   H+ + Orotidine 5'-phosphate -> CO2 + UMP  (cytosol)
   Genes: WP_026890124.1

23. Phosphoribosylaminoimidazolesuccinocarboxamide synthase (PRASCSi), EC 6.3.2.6
   5-amino-1-(5-phospho-D-ribosyl)imidazole-4-carboxylate + L-Aspartate + ATP -> (S)-2-[5-Amino-1-(5-phospho-D-ribosyl)imidazole-4-carboxamido]succinate + ADP + H+ + Phosphate  (cytosol)
   Genes: WP_026890101.1